Taurine and hypotaurine metabolism in Salmonella enterica subsp enterica serovar Newport str SH111077
Subsystem of AGORA2 Salmonella enterica subsp enterica serovar Newport str SH111077, a genome-scale metabolic model of Salmonella enterica subsp enterica serovar Newport str SH111077, version 2.01. It holds 3 reactions and 8 genes.

1. 3-Sulfoalanine Carboxy-Lyase (LCYSTCBOXL), EC 4.1.1.15, 4.1.1.29
   L-cysteate(1-) + proton => Carbon dioxide + Taurine  (cytosol)
   Genes: WP_001278580.1 or WP_000978691.1
   Rhea 25224; KEGG R01682; MetaNetX MNXR101032

2. L-arginine:taurine amidinotransferase (TAUAT)
   L-arginine + Taurine <=> Ornithine + Taurocyamine  (cytosol)
   Genes: G206_RS41620 or G206_RS37425 or WP_001072436.1 or WP_000130175.1 or G206_RS30410

3. Hypotaurine:NAD+ Oxidoreductase (r0381)
   Water + Hypotaurine + Nicotinamide adenine dinucleotide <=> proton + Nicotinamide adenine dinucleotide - reduced + Taurine  (cytosol)
   Genes: WP_000160778.1
   MetaNetX MNXR105333

Genes: WP_001278580.1, WP_000978691.1, G206_RS41620, G206_RS37425, WP_001072436.1, WP_000130175.1, G206_RS30410, WP_000160778.1